One subsystem of lane122s000529_megahit (franciscozorrilla/soil_auxo), a genome-scale metabolic model of an organism or community that the file does not name: 3 reactions.
The model file names no subsystems; reactions are grouped by the subsystem or pathway that their identifiers have in BiGG, VMH, KEGG or MetaCyc, so a group may be only a fragment of its pathway.

- H2O [cytosol] + 4 UDPglucose [cytosol] => Cellulose (n=4 repeating units) [periplasm] + 4 H+ [cytosol] + 4 UDP [cytosol]. Cellulose synthase  UDP forming, no gene assigned.
- Cellulose (n=4 repeating units) + H2O => 2 Cellobiose in the periplasm. Endo 1 4 D glucanase cellolose, no gene assigned.
- Cellobiose + H2O => 2 D-Glucose in the periplasm. Beta glucosidase  periplasmic, no gene assigned.

Subsystem: Cell Envelope Biosynthesis, Cellulose Metabolism